Porphyrin and chlorophyll metabolism in an organism or community that the file does not name
Subsystem of 1496.2547.PATRIC.KEGGprot.bhi (csbl/cdifficile_diet_interactions), a genome-scale metabolic model of an organism or community that the file does not name. It holds 39 reactions and 46 genes.
The model file names no subsystems; reactions are grouped by the subsystem or pathway that their identifiers have in BiGG, VMH, KEGG or MetaCyc, so a group may be only a fragment of its pathway.
Gene identifiers with a prefix, such as saci:Sinac_7157, appear to be sequence matches in KEGG and can belong to other species.

reaction | equation | compartment | EC | gene rule | PMID
rxn31826_c: Ferroxidase, Iron Ii:Oxygen Oxidoreductase | 4 Fe2+ + O2 + 4 H+ ⇌ 4 fe3 + 2 H2O | cytosol | 1.16.3.1 | saci:Sinac_7157 or tep:TepRe1_0133 or hcv:FTV88_2344 or cdc:CD196_2709 | -
rxn10609_c: threonine-phosphate synthase | L-Threonine + ATP ⇌ ADP + H+ + L-Threonine phosphate | cytosol | 2.7.1.-, 2.7.1.177 | cdc:CD196_3207 | -
rxn04385_c: L-threonine-O-3-phosphate carboxy-lyase | L-Threonine phosphate + H+ → (R)-1-Aminopropan-2-yl phosphate + CO2 | cytosol | 4.1.1.81 | cdc:CD196_2533 or cdc:CD196_3208 | -
rxn24142_c: Adenosylcobinamide-Phosphate Synthase | Adenosylcobyric acid + ATP + (R)-1-Aminopropan-2-yl phosphate ⇌ ADP + Phosphate + H+ + Adenosyl cobinamide phosphate | cytosol | 6.3.1.10 | cdc:CD196_3209 or thv:ADU37_CDS17790 | -
rxn03537_c: Adenosyl cobinamide phosphate guanyltransferase | Adenosyl cobinamide phosphate + GTP ⇌ Adenosylcobinamide-GDP + PPi | cytosol | 2.7.7.62 | nid:NPIRD3C_0475 or cdf:CD630_34380 | -
rxn19322_c: Cobs | alpha-Ribazole + Adenosylcobinamide-GDP ⇌ H+ + GMP + Calomide | cytosol | 2.7.8.26 | cdc:CD196_3213 | -
rxn08194_c: Atp:Cob(I)Alamin Co-Beta-Adenosyltransferase | Cbl + ATP ⇌ Calomide + Triphosphate | cytosol | 2.5.1.17 | cdc:CD196_1794 | -
rxn04413_c: rxn04413 | GTP + Adenosyl cobinamide ⇌ GDP + H+ + Adenosyl cobinamide phosphate | cytosol | 2.7.1.156 | cdf:CD630_34380 | -
rxn03536_c: Adenosyl cobinamide kinase | Adenosyl cobinamide + ATP ⇌ Adenosyl cobinamide phosphate + ADP + H+ | cytosol | 2.7.1.156 | cdf:CD630_34380 | -
rxn35415_c: RXN-10642 | UroporphyrinogenI + 4 H+ → CoproporphyrinogenI + 4 CO2 | cytosol | 4.1.1.37 | cdc:CD196_1655 | -
rxn04052_c: precorrin-8X methylmutase | Cobalt-precorrin 8 ⇌ Cobyrinate + H+ | cytosol | 5.4.1.2, 5.4.99.60 | cdf:CD630_34300 | -
rxn06979_c: Cobyrinate:L-Glutamine Amido-Ligase (Adp-Forming) | 2 H2O + 2 ATP + 2 L-Glutamine + Cobyrinate ⇌ 2 ADP + 2 Phosphate + 2 L-Glutamate + 2 H+ + Cob(II)yrinate diamide | cytosol | 6.3.5.11 | cdc:CD196_3210 | -
rxn03540_c: adenosylcobyric acid synthase (glutamine-hydrolysing) | Adenosyl cobyrinate diamide + 4 H2O + 4 ATP + 4 L-Glutamine ⇌ Adenosylcobyric acid + 4 ADP + 4 Phosphate + 4 L-Glutamate + 4 H+ | cytosol | 6.3.5.10 | cdf:CD630_34350 | -
rxn06887_c: rxn06887 | 2 H2O + 2 ATP + 2 L-Glutamine + Hydrogenobyrinate ⇌ 2 ADP + 2 Phosphate + 2 L-Glutamate + 2 H+ + Hydrogenobyrinate diamide | cytosol | 6.3.5.9 | cdc:CD196_3210 | -
rxn10476_c: Hydrogenobyrinic-Acid-A,C-Diamide:Cobalt Cobalt-Ligase (Adp-Forming) | Hydrogenobyrinate diamide + H2O + ATP + Co2+ ⇌ Cob(II)yrinate diamide + ADP + Phosphate + 5 H+ | cytosol | 6.6.1.2 | ruk:A4V00_03225 | -
rxn05054_c: adenosylcobyric acid:(R)-1-aminopropan-2-ol ligase (ADP-forming) | 1-Aminopropan-2-ol + ATP + Adenosylcobyric acid ⇌ Adenosyl cobinamide + ADP + Phosphate + H+ | cytosol | 6.3.1.10 | cdc:CD196_3209 or thv:ADU37_CDS17790 | -
rxn03512_c: Precorrin 8X 11,12-methylmutase | Precorrin 8 + 3 H+ ⇌ Hydrogenobyrinate | cytosol | 5.4.1.2, 5.4.99.61 | cdf:CD630_34300 | -
rxn38087_c: CobT | Dimethylbenzimidazole + Nicotinate ribonucleotide ⇌ alpha-Ribazole 5'-phosphate + H+ + Niacin | cytosol | 2.4.2.21 | cdf:CD630_34390 | -
rxn03150_c: alpha-ribazole 5-phosphate phosphatase | H2O + alpha-Ribazole 5'-phosphate → alpha-Ribazole + Phosphate | cytosol | 3.1.3.73 | cdc:CD196_3212 or thep:DYI95_010310 | -
rxn38136_c: (S)-4-Amino-5-oxopentanoate 4,5-aminomutase | L-Glutamate1-semialdehyde ⇌ 5-Aminolevulinate | cytosol | 5.4.3.8 | ncn:BZZ01_15460 | -
rxn28081_c: 5-Aminolevulinate hydro-lyase(adding 5-aminolevulinate and | 2 5-Aminolevulinate → Porphobilinogen + 2 H2O + H+ | cytosol | 4.2.1.24 | cdc:CD196_3195 | -
rxn30743_c: (4-[2-carboxyethyl]-3-[carboxymethyl]pyrrol-2-yl)methyltransferase (hydrolysing) | H2O + 4 Porphobilinogen → 4 NH3 + Hydroxymethylbilane | cytosol | 2.5.1.61, 4.3.1.8 | cdc:CD196_3197 | -
rxn31104_c: Hydroxymethylbilane hydro-lyase(cyclizing) | Hydroxymethylbilane ⇌ H2O + UroporphyrinogenIII | cytosol | 4.2.1.75 | ial:IALB_0540 or cdc:CD196_3196 | -
rxn27432_c: Uroporphyrinogen Iii Decarboxylase | UroporphyrinogenIII + 4 H+ → 4 CO2 + CoproporphyrinogenIII | cytosol | 4.1.1.37 | cdc:CD196_1655 | -
rxn32318_c: Coproporphyrinogen-Iii:S-Adenosyl-L-Methionine Oxidoreductase(Decarboxylating) | 2 S-Adenosyl-L-methionine + CoproporphyrinogenIII ⇌ 2 L-Methionine + ProtoporphyrinogenIX + 2 5'-Deoxyadenosine + 2 CO2 | cytosol | 1.3.98.3, 1.3.99.22 | grl:LPB144_08830 or hhl:Halha_1844 or dca:Desca_0473 or roc:HF520_03170 | -
rxn16331_c: protoporphyrinogen IX:menaquinone oxidoreductase | ProtoporphyrinogenIX + 3 mql7 ⇌ Protoporphyrin + 3 Menaquinol | cytosol | 1.3.5.3 | cdc:CD196_1602 or mhaz:BHR79_08075 | -
rxn38539_c: Magnesium-protoporphyrin IX chelatase | Mg + H2O + ATP + Protoporphyrin ⇌ Mg-protoporphyrin IX + ADP + Phosphate + 3 H+ | cytosol | 6.6.1.1 | cyb:CYB_0714 | -
rxn35413_c: Uroporphyrinogen Methyltransferase | 2 S-Adenosyl-L-methionine + UroporphyrinogenIII ⇌ Precorrin 2 + 2 S-Adenosyl-homocysteine + H+ | cytosol | 2.1.1.107 | cdc:CD196_3196 | -
rxn07587_c: S-Adenosyl-L-Methionine:Cobalt-Precorrin-5B (C1)-Methyltransferase | S-Adenosyl-L-methionine + Cobalt-precorrin 5B ⇌ Cobalt-precorrin 6 + S-Adenosyl-homocysteine + H+ | cytosol | 2.1.1.195 | shi:Shel_21220 or fpa:FPR_29210 or fpr:FP2_02770 or cdc:CD196_3205 or pth:PTH_0951 | -
rxn03514_c: S-adenosyl-L-methionine:precorrin-4 C11 methyltransferase | Precorrin 4 + S-Adenosyl-L-methionine ⇌ Precorrin 5 + S-Adenosyl-homocysteine + H+ | cytosol | 2.1.1.133 | cdf:CD630_34260 | -
rxn30072_c: Precorrin-4 C11-Methyltransferase | Cobalt-precorrin 4 + S-Adenosyl-L-methionine ⇌ S-Adenosyl-homocysteine + Cobalt-precorrin 5 | cytosol | 2.1.1.133 | cdf:CD630_34260 | -
rxn03513_c: S-Adenosyl-L-methionine:precorrin-3B C17-methyltransferase | Precorrin 3B + S-Adenosyl-L-methionine ⇌ Precorrin 4 + S-Adenosyl-homocysteine + 2 H+ | cytosol | 2.1.1.131 | fgo:C4N16_00305 or cdc:CD196_3200 | -
rxn04047_c: precorrin-3B C17-methyltransferase | Cobalt-precorrin 3 + S-Adenosyl-L-methionine ⇌ Cobalt-precorrin 4 + S-Adenosyl-homocysteine + H+ | cytosol | 2.1.1.131 | fgo:C4N16_00305 or cdc:CD196_3200 | -
rxn30256_c: Cobalt-Precorrin5A Hydrolase | Cobalt-precorrin 5 + H2O ⇌ Cobalt-precorrin 5B + H+ + Acetaldehyde | cytosol | 3.7.1.12 | cdc:CD196_3201 | -
rxn04050_c: precorrin-6A reductase | NADPH + 2 H+ + Cobalt-precorrin 6 ⇌ Cobalt-precorrin 6B + NADP | cytosol | 1.3.1.54 | cdf:CD630_34230 | -
rxn02774_c: S-Adenosyl-L-methionine:uroporphyrin-III C-methyltransferase | NAD + Precorrin 2 ⇌ NADH + 2 H+ + Sirohydrochlorin | cytosol | 1.3.1.76 | cdc:CD196_3194 | -
rxn37661_c: Anaerobic Cobalt Chelatase | Co2+ + Sirohydrochlorin ⇌ Cobalt-precorrin 2 + 2 H+ | cytosol | 4.99.1.3 | kal:KALB_1452 or cdc:CD196_3198 | -
rxn28987_c: Sirohydrochlorin Ferrochelatase | Sirohydrochlorin + Fe2+ ⇌ Siroheme + 2 H+ | cytosol | 4.99.1.4 | cdc:CD196_3194 | -
rxn03492_c: precorrin-6Y:NADP+ oxidoreductase | Precorrin 6B + NADP ⇌ Precorrin 6A + NADPH + H+ | cytosol | 1.3.1.54 | cdf:CD630_34230 | -

Genes: grl:LPB144_08830, hhl:Halha_1844, dca:Desca_0473, roc:HF520_03170, kal:KALB_1452, cdc:CD196_3198, cdc:CD196_2533, cdc:CD196_3208, saci:Sinac_7157, tep:TepRe1_0133, hcv:FTV88_2344, cdc:CD196_2709, cdc:CD196_3207, cdc:CD196_3201, cdc:CD196_1794, cdc:CD196_3213, nid:NPIRD3C_0475, cdf:CD630_34380, cdc:CD196_1655, shi:Shel_21220, fpa:FPR_29210, fpr:FP2_02770, cdc:CD196_3205, pth:PTH_0951, cdf:CD630_34300, cdc:CD196_3195, cdc:CD196_3209, thv:ADU37_CDS17790, ial:IALB_0540, cdc:CD196_3196, cdf:CD630_34350, cdf:CD630_34390, ncn:BZZ01_15460, cdc:CD196_3194, cdc:CD196_3212, thep:DYI95_010310, cdf:CD630_34260, cdc:CD196_1602, mhaz:BHR79_08075, cyb:CYB_0714, ruk:A4V00_03225, fgo:C4N16_00305, cdc:CD196_3200, cdc:CD196_3197, cdc:CD196_3210, cdf:CD630_34230